Gut microbiome atlas model msp_0103: Fatty Acid Degradation
Organism: [Clostridium] innocuum (metagenomic species pangenome msp_0103)
11 reactions.
The model file names no subsystems; reactions are grouped by the subsystem or pathway that their identifiers have in BiGG, VMH, KEGG or MetaCyc, so a group may be only a fragment of its pathway.

reaction | equation | compartment | EC | gene rule | PMID
rxn00178: Acetyl-CoA:acetyl-CoA C-acetyltransferase | CoA + Acetoacetyl-CoA => 2 Acetyl-CoA | cytosol | 2.3.1.16, 2.3.1.9 | - | -
rxn00946: Palmitoyl-CoA:oxygen 2-oxidoreductase | FADH2 + (2E)-Hexadecenoyl-CoA => FAD + Palmitoyl-CoA | cytosol | 1.3.3.6, 1.3.99.3, 1.3.99.13, 1.3.99.- | - | -
rxn02167: (S)-3-Hydroxybutanoyl-CoA hydro-lyase | (S)-3-Hydroxybutyryl-CoA <=> H2O + Crotonyl-CoA | cytosol | 4.2.1.17 | - | -
rxn00872: Butanoyl-CoA:oxygen 2-oxidoreductase | Crotonyl-CoA + FADH2 => FAD + Butyryl-CoA | cytosol | 1.3.3.6, 1.3.99.2, 1.3.99.3, 1.3.99.- | - | -
rxn02679: Octanoyl-CoA:oxygen 2-oxidoreductase | FADH2 + (2E)-Octenoyl-CoA => FAD + Octanoyl-CoA | cytosol | 1.3.3.6, 1.3.99.3, 1.3.99.13, 1.3.99.- | - | -
rxn02720: Lauroyl-CoA:(acceptor) 2,3-oxidoreductase | FADH2 + (2E)-Dodecenoyl-CoA => FAD + Lauroyl-CoA | cytosol | 1.3.3.6, 1.3.99.3, 1.3.99.13, 1.3.99.- | - | -
rxn02803: Tetradecanoyl-CoA:(acceptor) 2,3-oxidoreductase | FADH2 + (2E)-Tetradecenoyl-CoA => FAD + Myristoyl-CoA | cytosol | 1.3.3.6, 1.3.99.3, 1.3.99.13, 1.3.99.- | - | -
rxn03251: Hexanoyl-CoA:(acceptor) 2,3-oxidoreductase | FADH2 + (2E)-Hexenoyl-CoA => FAD + Hexanoyl-CoA | cytosol | 1.3.3.6, 1.3.99.2, 1.3.99.3, 1.3.99.13, 1.3.99.- | - | -
rxn03253: Decanoyl-CoA:(acceptor) 2,3-oxidoreductase | FADH2 + (2E)-Decenoyl-CoA => FAD + Decanoyl-CoA | cytosol | 1.3.3.6, 1.3.99.3, 1.3.99.13, 1.3.99.- | - | -
rxn05871: primary_alcohol:NAD+ oxidoreductase | NADH + H+ + RCHO => NAD + 1-Alcohol | cytosol | 1.1.1.1, 1.1.1.71 | - | -
rxn06071: Rubredoxin:NAD+ oxidoreductase | NAD + Reduced rubredoxin <=> NADH + H+ + Oxidized rubredoxin | cytosol | 1.18.1.1, 1.18.1.4 | - | -